pyridoxal 5'-phosphate salvage II (plants) in Klebsiella oxytoca
Subsystem of Klebsiella_oxytoca_Metacyc (JunGeng/Microbiota-D3), a genome-scale metabolic model of Klebsiella oxytoca. It holds 8 reactions and 8 genes.

1. pyridoxal kinase;pyridoxamine kinase (PYRAMKIN-RXN), EC 2.7.1.35
   ATP + pyridoxamine → ADP + H+ + pyridoxamine 5'-phosphate  (system)
   Genes: WP_025106636.1

2. pyridoxamine 5'-phosphate oxidase;pyridoxine-5'-phosphate oxidase;pyridoxiamine 5'- phosphate oxidase (PMPOXI-RXN), EC 1.4.3.5
   oxygen + pyridoxamine 5'-phosphate + H2O → ammonium + hydrogen peroxide + pyridoxal 5'-phosphate  (system)
   Genes: WP_004851446.1

3. pyridoxal 5'-phosphate phosphatase;pyridoxal phosphatase;pyridoxal phosphate phosphatase (3.1.3.74-RXN), EC 3.1.3.74
   pyridoxal 5'-phosphate + H2O → pyridoxal + phosphate  (system)
   Genes: WP_014228141.1 or WP_014228185.1 or WP_025108127.1 or WP_025108397.1

4. pyridoxal kinase (PYRIDOXKIN-RXN), EC 2.7.1.35
   ATP + pyridoxal → ADP + H+ + pyridoxal 5'-phosphate  (system)
   Genes: WP_009654806.1 or WP_025106636.1

5. pyridoxine 4-dehydrogenase;pyridoxal reductase;pyridoxine 4-dehydrogenase/pyridoxal reductase (PYRIDOXINE-4-DEHYDROGENASE-RXN), EC 1.1.1.65
   NADP+ + pyridoxine ⇌ NADPH + H+ + pyridoxal  (system)
   Genes: WP_047722957.1

6. pyridoxine-5'-phosphate phosphatase (RXN-14181), EC 3.1.3.74
   pyridoxine 5'-phosphate + H2O → pyridoxine + phosphate  (system)
   Genes: WP_014228141.1
   Evidence: PMID 21533842

7. pyridoxine kinase;pyridoxal kinase (PNKIN-RXN), EC 2.7.1.35
   ATP + pyridoxine → ADP + H+ + pyridoxine 5'-phosphate  (system)
   Genes: WP_025106636.1

8. pyridoxine 5'-phosphate oxidase II;pyridoxine-5'-phosphate oxidase (PNPOXI-RXN), EC 1.4.3.5
   oxygen + pyridoxine 5'-phosphate → hydrogen peroxide + pyridoxal 5'-phosphate  (system)
   Genes: WP_004851446.1